# Cyanoamino acid metabolism - Salmonella enterica subsp. enterica serovar Pullorum
KEGG pathway seep00460
Organism: Salmonella enterica subsp. enterica serovar Pullorum (Prokaryotes > Bacteria > Enterobacteria > Salmonella)
Projected from a reference pathway through KEGG orthologs, so not all of it need apply to this organism.
Class: Metabolism > Metabolism of other amino acids

## Reactions
L-Aspartate => L-Asparagine. ATP + L-Aspartate + Ammonia <=> AMP + Diphosphate + L-Asparagine (R00483, EC 6.3.1.1). Catalysed by aspartate--ammonia ligase: I137_17740.
L-Asparagine => L-Aspartate. L-Asparagine + H2O <=> L-Aspartate + Ammonia (R00485, EC 3.5.1.1). Catalysed by L-asparaginase: ansA (I137_05100), ansB (I137_14850), I137_19050; L-asparaginase / beta-aspartyl-peptidase: I137_09665.
3-Cyano-L-alanine => gamma-Glutamyl-beta-cyanoalanine. 3-Cyano-L-alanine + L-Glutamate <=> gamma-Glutamyl-beta-cyanoalanine + H2O (R03970, EC 2.3.2.2). Catalysed by gamma-glutamyltranspeptidase / glutathione hydrolase: ggt (I137_19265).
3-Aminopropiononitrile => gamma-Glutamyl-beta-aminopropiononitrile. 3-Aminopropiononitrile + L-Glutamate <=> gamma-Glutamyl-beta-aminopropiononitrile + H2O (R03971, EC 2.3.2.2). Catalysed by gamma-glutamyltranspeptidase / glutathione hydrolase: ggt.
Dhurrin => (S)-4-Hydroxymandelonitrile. Dhurrin + H2O <=> (S)-4-Hydroxymandelonitrile + beta-D-Glucose (R10035, EC 3.2.1.21). Catalysed by beta-glucosidase: I137_03290.
Glycine <=> L-Serine. 5,10-Methylenetetrahydrofolate + Glycine + H2O <=> Tetrahydrofolate + L-Serine (R00945, EC 2.1.2.1). Catalysed by glycine hydroxymethyltransferase: glyA (I137_01465), glyA (I137_17085).
Prunasin => Mandelonitrile. Prunasin + H2O <=> Mandelonitrile + D-Glucose (R02558, EC 3.2.1.21). Catalysed by beta-glucosidase: I137_03290.
Amygdalin => Prunasin. Prunasin + D-Glucose <=> Amygdalin + H2O (R02985, EC 3.2.1.21). Catalysed by beta-glucosidase: I137_03290.
Lotaustralin => (2R)-2-Hydroxy-2-methylbutanenitrile. Lotaustralin + H2O <=> (2R)-2-Hydroxy-2-methylbutanenitrile + beta-D-Glucose (R10039, EC 3.2.1.21). Catalysed by beta-glucosidase: I137_03290.
Linamarin => Acetone cyanohydrin. Linamarin + H2O <=> Acetone cyanohydrin + beta-D-Glucose (R10040, EC 3.2.1.21). Catalysed by beta-glucosidase: I137_03290.
